# One carbon pool by folate - Brucella melitensis M5-90
KEGG pathway bmg00670
Organism: Brucella melitensis M5-90 (Prokaryotes > Bacteria > Alphaproteobacteria > Brucella)
Derived from the reference map by orthology, which does not show that the pathway is active here.
Class: Metabolism > Metabolism of cofactors and vitamins

Betaine biosynthesis, choline => betaine (module M00555, complete in this genome):
(1) Choline => Betaine aldehyde. Choline + Acceptor <=> Betaine aldehyde + Reduced acceptor (R01025, EC 1.1.99.1). Catalysed by choline dehydrogenase: BM590_A0565.
(2) Betaine aldehyde => Betaine. Betaine aldehyde + NAD+ + H2O <=> Betaine + NADH + 2 H+ (R02565, EC 1.2.1.8). Catalysed by betaine-aldehyde dehydrogenase: BM590_A0564. Alternatively: Betaine aldehyde + NADP+ + H2O <=> Betaine + NADPH + 2 H+ (R02566, EC 1.2.1.8). Catalysed by betaine-aldehyde dehydrogenase: BM590_A0564.

C1-unit interconversion, prokaryotes (module M00140, partly present):
(1) Tetrahydrofolate <=> 5,10-Methylenetetrahydrofolate. 5,10-Methylenetetrahydrofolate + Glycine + H2O <=> Tetrahydrofolate + L-Serine (R00945, EC 2.1.2.1). Catalysed by glycine hydroxymethyltransferase: BM590_A0774.
(2) 5,10-Methylenetetrahydrofolate <=> 5,10-Methenyltetrahydrofolate. 5,10-Methylenetetrahydrofolate + NADP+ <=> 5,10-Methenyltetrahydrofolate + NADPH (R01220, EC 1.5.1.5). Catalysed by methylenetetrahydrofolate dehydrogenase (NADP+) / methenyltetrahydrofolate cyclohydrolase: BM590_B0744.
(3) 5,10-Methenyltetrahydrofolate <=> 10-Formyltetrahydrofolate. 5,10-Methenyltetrahydrofolate + H2O <=> 10-Formyltetrahydrofolate + H+ (R01655, EC 3.5.4.9). Catalysed by methylenetetrahydrofolate dehydrogenase (NADP+) / methenyltetrahydrofolate cyclohydrolase: BM590_B0744.
(4) 10-Formyltetrahydrofolate <=> Tetrahydrofolate. Reaction R00943. No gene is listed for this step.

Methionine degradation (module M00035, partly present):
(1) L-Methionine => S-Adenosyl-L-methionine. Orthophosphate + Diphosphate + S-Adenosyl-L-methionine <=> ATP + L-Methionine + H2O (R00177, EC 2.5.1.6). Catalysed by S-adenosylmethionine synthetase: BM590_A2147.
(2) S-Adenosyl-L-methionine => S-Adenosyl-L-homocysteine. Reaction R04858. No gene is listed for this step.
(3) S-Adenosyl-L-homocysteine => L-Homocysteine. S-Adenosyl-L-homocysteine + H2O <=> Adenosine + L-Homocysteine (R00192, EC 3.13.2.1). Catalysed by adenosylhomocysteinase: BM590_A2082.
(4) L-Serine + L-Homocysteine => L-Cystathionine. Reaction R01290. No gene is listed for this step.

Further reactions:
- 5-Methyltetrahydrofolate <=> Tetrahydrofolate. 5-Methyltetrahydrofolate + L-Homocysteine <=> Tetrahydrofolate + L-Methionine (R00946, EC 2.1.1.13). Catalysed by 5-methyltetrahydrofolate--homocysteine methyltransferase: BM590_A0198.
- Tetrahydrofolate <=> 5,10-Methylenetetrahydrofolate. [Protein]-S8-aminomethyldihydrolipoyllysine + Tetrahydrofolate <=> Dihydrolipoylprotein + 5,10-Methylenetetrahydrofolate + Ammonia (R04125, EC 2.1.2.10). Catalysed by glycine cleavage system T protein (aminomethyltransferase): gcvT (BM590_B0693).
- 5,10-Methylenetetrahydrofolate <=> Dihydrofolate. dUMP + 5,10-Methylenetetrahydrofolate <=> Dihydrofolate + dTMP (R02101, EC 2.1.1.45). Catalysed by thymidylate synthase: BM590_A1400.
- Dihydrofolate <=> Tetrahydrofolate. Tetrahydrofolate + NAD+ <=> Dihydrofolate + NADH + H+ (R00936, EC 1.5.1.3). Catalysed by dihydrofolate reductase: BM590_A1399.
- Dihydrofolate <=> Tetrahydrofolate. Tetrahydrofolate + NADP+ <=> Dihydrofolate + NADPH + H+ (R00939, EC 1.5.1.3). Catalysed by dihydrofolate reductase: BM590_A1399.
- 5,10-Methylenetetrahydrofolate => 5-Methyltetrahydrofolate. 5-Methyltetrahydrofolate + NAD+ <=> 5,10-Methylenetetrahydrofolate + NADH + H+ (R07168, EC 1.5.1.54). Catalysed by methylenetetrahydrofolate reductase (NADH): BM590_A1452.
- 5,10-Methenyltetrahydrofolate => Folinic acid. Folinic acid <=> 5,10-Methenyltetrahydrofolate + H2O (R02300, EC 2.1.2.10). Catalysed by glycine cleavage system T protein (aminomethyltransferase): gcvT.
- Folinic acid => 5,10-Methenyltetrahydrofolate. ATP + Folinic acid + H+ <=> ADP + Orthophosphate + 5,10-Methenyltetrahydrofolate (R02301, EC 6.3.3.2). Catalysed by 5-formyltetrahydrofolate cyclo-ligase: BM590_A1716.
- 5,10-Methenyltetrahydrofolate => Tetrahydrofolate. 5'-Phosphoribosylglycinamide + 5,10-Methenyltetrahydrofolate + H2O <=> 5'-Phosphoribosyl-N-formylglycinamide + Tetrahydrofolate (R04326, EC 2.1.2.2). Catalysed by phosphoribosylglycinamide formyltransferase 1: BM590_A0723.
- 10-Formyltetrahydrofolate => Tetrahydrofolate. 10-Formyltetrahydrofolate + H2O <=> Formate + Tetrahydrofolate (R00944, EC 3.5.1.10). Catalysed by formyltetrahydrofolate deformylase: purU (BM590_B0873).
- 10-Formyltetrahydrofolate <=> Tetrahydrofolate. 10-Formyltetrahydrofolate + 5'-Phosphoribosylglycinamide <=> Tetrahydrofolate + 5'-Phosphoribosyl-N-formylglycinamide (R04325, EC 2.1.2.2). Catalysed by phosphoribosylglycinamide formyltransferase 1: BM590_A0723.
- 10-Formyltetrahydrofolate <=> Tetrahydrofolate. 10-Formyltetrahydrofolate + 1-(5'-Phosphoribosyl)-5-amino-4-imidazolecarboxamide <=> Tetrahydrofolate + 1-(5'-Phosphoribosyl)-5-formamido-4-imidazolecarboxamide (R04560, EC 2.1.2.3). Catalysed by phosphoribosylaminoimidazolecarboxamide formyltransferase / IMP cyclohydrolase: BM590_A1809.
- Folate => Tetrahydrofolate. Tetrahydrofolate + 2 NAD+ <=> Folate + 2 NADH + 2 H+ (R00937, EC 1.5.1.3). Catalysed by dihydrofolate reductase: BM590_A1399.
- Folate => Tetrahydrofolate. Tetrahydrofolate + 2 NADP+ <=> Folate + 2 NADPH + 2 H+ (R00940, EC 1.5.1.3). Catalysed by dihydrofolate reductase: BM590_A1399.
- Folate <=> Dihydrofolate. Dihydrofolate + NAD+ <=> Folate + NADH + H+ (R02235, EC 1.5.1.3). Catalysed by dihydrofolate reductase: BM590_A1399.
- Folate <=> Dihydrofolate. Dihydrofolate + NADP+ <=> Folate + NADPH + H+ (R02236, EC 1.5.1.3). Catalysed by dihydrofolate reductase: BM590_A1399.

Other genes on the map:
- gcvP (BM590_B0691): glycine dehydrogenase [K00281; EC 1.4.4.2]
- BM590_A1124: dihydrolipoamide dehydrogenase [K00382; EC 1.8.1.4]
- BM590_A1905: dihydrolipoamide dehydrogenase [K00382; EC 1.8.1.4]
- lpdA (BM590_B0499): dihydrolipoamide dehydrogenase [K00382; EC 1.8.1.4]
- gcvH (BM590_B0692): glycine cleavage system protein H [K02437]

Modules complete in this genome:
- Tetrahydrofolate biosynthesis, GTP => THF (M00126)
- Betaine biosynthesis, choline => betaine (M00555)
- Glycine cleavage system (M00621)
